# Cardiolipin Biosynthesis CL(14:1(9Z)/15:0/16:1(11Z)/25:0) (PW010778)

Organism: Saccharomyces cerevisiae S288C
Source: YMDB

## Proteins
Probable 1-acyl-sn-glycerol-3-phosphate acyltransferase (SLC1, YDL052C, P33333); Glycerol-3-phosphate O-acyltransferase 1 (GPT1, YBL011W, P32784); Glycerol-3-phosphate O-acyltransferase 2 (GPT2, YKR067W, P36148); Lysophospholipid acyltransferase (ALE1, YOR175C, Q08548); CDP-diacylglycerol--glycerol-3-phosphate 3-phosphatidyltransferase (PGS1, YCL004W, P25578); Phosphatidate cytidylyltransferase (CDS1, YBR029C, P38221); Cardiolipin synthase (CRD1, YDL142C, Q07560); Lipase 5 (TGL5, YOR081C, Q12043); Lipase 4 (TGL4, YKR089C, P36165); Phosphatidylglycerophosphatase GEP4, mitochondrial (GEP4, YHR100C, P38812); Taz1p (N1NWI7); Cld1p (N1P9W4); Mitochondrial distribution and morphology protein 35 (MDM35, YKL053C-A, O60200); Mitochondrial distribution and morphology protein 10 (MDM10, YAL010C, P18409); Maintenance of mitochondrial morphology protein 1 (MMM1, YLL006W, P41800); Mitochondrial distribution and morphology protein 34 (MDM34, YGL219C, P53083); Phosphatidate cytidylyltransferase, mitochondrial (TAM41, YGR046W, P53230); Protein UPS1, mitochondrial (UPS1, YLR193C, Q05776); Lysophosphatidic acid:oleoyl-CoA acyltransferase 1 (LOA1, YPR139C, Q06508); Mitochondrial distribution and morphology protein 12 (MDM12, YOL009C, Q92328)

## Metabolites
Coenzyme A; Glycerol 3-phosphate; Pyrophosphate; LPA(16:0/0:0); Cytidine triphosphate; Palmityl-CoA; Dihydroxyacetone phosphate; Cytidine monophosphate; NADPH; NADP; hexadec-2-enoyl-CoA; palmitoyl-CoA; hydron; water; phosphate; PA(16:0/16:1(9Z)); CL(14:1(9Z)/15:0/16:1(11Z)/25:0); 1-MLCL(0:0/16:0/16:0/16:0); 2-MLCL(16:0/16:0/16:0/0:0); CDP-DG(14:1(9Z)/15:0); CDP-DG(16:1(11Z)/25:0); PA(14:1(9Z)/15:0); PGP(16:0/16:0); PG(16:0/16:0); Glycerone phosphate

## Reactions of these enzymes among the pathway's metabolites
1. PA(14:1(9Z)/15:0) + Hydrogen Ion + Cytidine triphosphate => Pyrophosphate + CDP-DG(14:1(9Z)/15:0); enzyme: Phosphatidate cytidylyltransferase (CDS1), Phosphatidate cytidylyltransferase, mitochondrial (TAM41)
2. CDP-DG(14:1(9Z)/15:0) + Glycerol 3-phosphate => PGP(16:0/16:0) + Hydrogen Ion + Cytidine monophosphate; enzyme: CDP-diacylglycerol--glycerol-3-phosphate 3-phosphatidyltransferase (PGS1)
3. PGP(16:0/16:0) + water => phosphate + PG(16:0/16:0); enzyme: Phosphatidylglycerophosphatase GEP4, mitochondrial (GEP4)
4. PG(16:0/16:0) + CDP-DG(16:1(11Z)/25:0) => Cytidine monophosphate + Hydrogen Ion + CL(14:1(9Z)/15:0/16:1(11Z)/25:0); enzyme: Cardiolipin synthase (CRD1)
5. CL(14:1(9Z)/15:0/16:1(11Z)/25:0) => 1-MLCL(0:0/16:0/16:0/16:0); enzyme: Cld1p (N1P9W4)
6. 2-MLCL(16:0/16:0/16:0/0:0) => CL(14:1(9Z)/15:0/16:1(11Z)/25:0); enzyme: Taz1p (N1NWI7)